One subsystem of SRR9219816.asm1 (Gibbons-Lab/2021_microbiome_course_data), a genome-scale metabolic model of an organism or community that the file does not name: 18 reactions and 7 genes.
The model file names no subsystems; reactions are grouped by the subsystem or pathway that their identifiers have in BiGG, VMH, KEGG or MetaCyc, so a group may be only a fragment of its pathway.

1. 3-hydroxyisobutyryl-CoA hydrolase, EC 3.1.2.4
   (S)-3-Hydroxyisobutyryl-CoA + H2O => 3-Hydroxy-2-methylpropanoate + Coenzyme A + H+  (cytosol)
   MetaNetX MNXR137943

2. Acyl CoA dehydrogenase  isobutyryl CoA, EC 1.3.99.2
   2 Isobutyryl-CoA + O2 => 2 2-Methylprop-2-enoyl-CoA + 2 H2O  (cytosol)
   MetaNetX MNXR95362

3. Dihydroxy-acid dehydratase (2,3-dihydroxy-3-methylpentanoate), EC 4.2.1.9
   (R)-2,3-Dihydroxy-3-methylpentanoate => (S)-3-Methyl-2-oxopentanoate + H2O  (cytosol)
   Rhea 27694, 27695; KEGG R05070; MetaNetX MNXR97359

4. Isoleucine transaminase, EC 2.6.1.42
   2-Oxoglutarate + L-Isoleucine <=> (S)-3-Methyl-2-oxopentanoate + L-Glutamate  (cytosol)
   Genes: k141_25_27
   Rhea 24801, 24802; KEGG R02199; MetaNetX MNXR96228

5. Leucine transaminase, EC 2.6.1.42, 2.6.1.6, 2.6.1.67
   2-Oxoglutarate + L-Leucine <=> 4-Methyl-2-oxopentanoate + L-Glutamate  (cytosol)
   Genes: k141_25_27
   Rhea 18321, 18322; KEGG R01090; MetaNetX MNXR96229

6. Valine transaminase, EC 2.6.1.42, 2.6.1.6
   2-Oxoglutarate + L-Valine <=> 3-Methyl-2-oxobutanoate + L-Glutamate  (cytosol)
   Genes: k141_25_27 or k141_27_22
   Rhea 24813, 24814; KEGG R01214; MetaNetX MNXR96230

7. Valine-pyruvate aminotransferase, EC 2.6.1.66
   3-Methyl-2-oxobutanoate + L-Alanine <=> Pyruvate + L-Valine  (cytosol)
   Genes: k141_45_20
   Rhea 22912, 22913; KEGG R01215; MetaNetX MNXR105217

8. 2-aceto-2-hydroxybutanoate synthase, EC 2.2.1.6
   2-Oxobutanoate + H+ + Pyruvate => (S)-2-Aceto-2-hydroxybutanoate + CO2  (cytosol)
   Genes: k141_15_306 or k141_28_68
   Rhea 27654, 27655; KEGG R08648; MetaNetX MNXR95260

9. Acetolactate synthase, EC 2.2.1.6
   H+ + 2 Pyruvate => (S)-2-Acetolactate + CO2  (cytosol)
   Genes: k141_15_306 or k141_28_68
   Rhea 25249, 25250; KEGG R00226; MetaNetX MNXR95271

10. 2-isopropylmalate synthase, EC 2.3.3.13
   3-Methyl-2-oxobutanoate + Acetyl-CoA + H2O => 3-Carboxy-3-hydroxy-4-methylpentanoate + Coenzyme A + H+  (cytosol)
   Rhea 21524, 21525; KEGG R01213; MetaNetX MNXR100879

11. 2-isopropylmalate hydratase, EC 4.2.1.33
   2-Isopropylmaleate + H2O <=> 3-Carboxy-3-hydroxy-4-methylpentanoate  (cytosol)
   Rhea 16293, 16294; KEGG R03968; MetaNetX MNXR100826

12. IBHH
   2 methylbutyraldehyde + Nicotinamide adenine dinucleotide - reduced <=> H+ + Isobutanol + Nicotinamide adenine dinucleotide  (cytosol)
   Genes: k141_15_92

13. Methylmalonate semialdehyde dehydrogenase, EC 1.2.1.27
   2-Methyl-3-oxopropanoate + Coenzyme A + Nicotinamide adenine dinucleotide => CO2 + Nicotinamide adenine dinucleotide - reduced + Propanoyl-CoA  (cytosol)
   KEGG R00922; MetaNetX MNXR101662

14. L-threonine deaminase, EC 4.3.1.19
   L-Threonine => 2-Oxobutanoate + Ammonium  (cytosol)
   Genes: k141_28_68 or k141_50_9
   Rhea 22108, 22109; KEGG R00996; MetaNetX MNXR104714

15. Dihydroxy-acid dehydratase (2,3-dihydroxy-3-methylbutanoate), EC 4.2.1.9
   (R)-2,3-Dihydroxy-3-methylbutanoate => 3-Methyl-2-oxobutanoate + H2O  (cytosol)
   Rhea 24809, 24810; KEGG R04441; MetaNetX MNXR97358

16. 3-isopropylmalate dehydrogenase, EC 1.1.1.85
   3-Carboxy-2-hydroxy-4-methylpentanoate + Nicotinamide adenine dinucleotide => 3-Carboxy-4-methyl-2-oxopentanoate + H+ + Nicotinamide adenine dinucleotide - reduced  (cytosol)
   Rhea 10892, 10893; KEGG R04426; MetaNetX MNXR100878

17. 2-Oxo-4-methyl-3-carboxypentanoate decarboxylation, EC 1.1.1.85
   3-Carboxy-4-methyl-2-oxopentanoate + H+ => 4-Methyl-2-oxopentanoate + CO2  (cytosol)
   Rhea 25078, 25079; KEGG R01652; MetaNetX MNXR102180

18. 3-isopropylmalate dehydratase, EC 4.2.1.33
   3-Carboxy-2-hydroxy-4-methylpentanoate <=> 2-Isopropylmaleate + H2O  (cytosol)
   Rhea 10676, 10677; KEGG R04001; MetaNetX MNXR100827

Genes: k141_15_306, k141_28_68, k141_15_92, k141_25_27, k141_50_9, k141_27_22, k141_45_20

Subsystem: Valine, leucine, and isoleucine metabolism